Cardiolipin Biosynthesis CL(10:0/i-15:0/18:2(9Z,11Z)/22:0) (SMP0181447, PW183139)

Organism: Homo sapiens
Category: Metabolic

Reactions among these elements:
1. Dihydroxyacetone phosphate + NADH => Glycerol 3-phosphate + NAD; enzyme: Glycerol-3-phosphate dehydrogenase [NAD(+)], cytoplasmic (GPD1)
2. Decanoyl-CoA + Glycerol 3-phosphate => Coenzyme A + LysoPA(10:0/0:0); enzyme: Glycerol-3-phosphate acyltransferase (GPAM), glycerol-3-phosphate acyltransferase
3. LysoPA(10:0/0:0) + Isopentadecanoyl-CoA => Coenzyme A + PA(10:0/i-15:0); enzyme: 1-Acyl-sn-glycerol-3-phosphate acyltransferase epsilon

Proteins:
Glycerol-3-phosphate dehydrogenase [NAD(+)], cytoplasmic (GPD1, P21695); 1-Acyl-sn-glycerol-3-phosphate acyltransferase epsilon (AGPAT5, Q9NUQ2); Phosphatidate cytidylyltransferase 2 (CDS2, O95674); CDP-diacylglycerol--glycerol-3-phosphate 3-phosphatidyltransferase, mitochondrial (PGS1, Q32NB8); Phosphatidylglycerophosphatase and protein-tyrosine phosphatase 1 (PTPMT1, Q8WUK0); Glycerol-3-phosphate acyltransferase

Genes in the diagram:
GPAM

Metabolites:
Coenzyme A; Cytidine monophosphate; Cytidine triphosphate; Decanoyl-CoA; Dihydroxyacetone phosphate; Glycerol 3-phosphate; Hydrogen Ion; Isopentadecanoyl-CoA; LysoPA(10:0/0:0); NAD; NADH; PA(10:0/i-15:0); PG(16:0/16:0); Phosphate; Pyrophosphate; Water

Description:
Cardiolipin (CL) is an important component of the inner mitochondrial membrane where it constitutes about 20% of the total lipid composition. It is essential for the optimal function of numerous enzymes that are involved in mitochondrial energy metabolism (Wikipedia). Cardiolipin biosynthesis occurs mainly in the mitochondria, but there also exists an alternative synthesis route for CDP-diacylglycerol that takes place in the endoplasmic reticulum. This second route may supplement this pathway. All membrane-localized enzymes are coloured dark green in the image. First, dihydroxyacetone phosphate (or glycerone phosphate) from glycolysis is used by the cytosolic enzyme glycerol-3-phosphate dehydrogenase [NAD(+)] to synthesize sn-glycerol 3-phosphate. Second, the mitochondrial outer membrane enzyme glycerol-3-phosphate acyltransferase esterifies an acyl-group to the sn-1 position of sn-glycerol 3-phosphate to form 1-acyl-sn-glycerol 3-phosphate (lysophosphatidic acid or LPA). Third, the enzyme 1-acyl-sn-glycerol-3-phosphate acyltransferase converts LPA into phosphatidic acid (PA or 1,2-diacyl-sn-glycerol 3-phosphate) by esterifying an acyl-group to the sn-2 position of the glycerol backbone. PA is then transferred to the inner mitochondrial membrane to continue cardiolipin synthesis. Fourth, magnesium-dependent phosphatidate cytidylyltransferase catalyzes the conversion of PA into CDP-diacylglycerol. Fifth, CDP-diacylglycerol--glycerol-3-phosphate 3-phosphatidyltransferase synthesizes phosphatidylglycerophosphate (PGP). Sixth, phosphatidylglycerophosphatase and protein-tyrosine phosphatase dephosphorylates PGP to form phosphatidylglycerol (PG). Last, cardiolipin synthase catalyzes the synthesis of cardiolipin by transferring a phosphatidyl group from a second CDP-diacylglycerol to PG. It requires a divalent metal cation cofactor.

References:
PMID 16678169, PMID 21173190, PMID 22409430, PMID 18238778, PMID 16460752, PMID 24549054, PMID 7772607, PMID 14702039, PMID 17974005